glucose degradation (oxidative) in Pseudomonas putida KT2440
Subsystem of RA11 (SystemsBioinformatics/pub-data), a genome-scale metabolic model of Pseudomonas putida KT2440. It holds 3 reactions and 8 genes.

1. glucose dehydrogenase;D-glucose dehydrogenase (RXN0-6373), EC 1.1.5.2
   D-Glucose + UQ => D-glucono-1,5-lactone + UQH2  (system)
   Genes: PP_1444

2. gluconate 2-dehydrogenase;D-gluconate dehydrogenase (GLUCONATE-2-DEHYDROGENASE-RXN), EC 1.1.99.3
   an oxidized electron carrier + D-gluconate => 2-keto-D-gluconate + A(H2)  (system)
   Genes: PP_2479 or PP_3382 or PP_3383 or PP_3384 or PP_3623 or PP_4232

3. 2-ketogluconokinase (DEHYDOGLUCONOKINASE-RXN), EC 2.7.1.13
   ATP + 2-keto-D-gluconate => ADP + 2-dehydro-6-phospho-D-gluconate + H+  (system)
   Genes: PP_3378

Genes: PP_1444, PP_3378, PP_2479, PP_3382, PP_3383, PP_3384, PP_3623, PP_4232